output_orthofinder_from_LF82 (PaulineGHG/aucomana): pyrimidine deoxyribonucleotide phosphorylation
Organism: an organism or community that the file does not name
3 reactions and 2 genes.

1. Nucleoside diphosphate kinase (DCDPKIN-RXN)
   dCDP + ATP -> dCTP + ADP  (cytosol)
   Genes: SF2564

2. Thymidylate kinase (DTMPKI-RXN)
   ATP + dTMP -> ADP + dTDP  (cytosol)
   Genes: SF1102

3. Nucleoside diphosphate kinase (DTDPKIN-RXN)
   dTDP + ATP -> dTTP + ADP  (cytosol)
   Genes: SF2564